Glycerolipid metabolism in Escherichia coli (strain B / REL606)
Subsystem of Path2Models BMID000000140505, a genome-scale metabolic model of Escherichia coli (strain B / REL606). It holds 12 reactions and 20 genes.
The model assigns no subsystems; reactions are grouped by the KEGG pathway of their KEGG reaction, so a group may be only a fragment of its pathway. Arrows are two-way because the pipeline did not curate directions.

- H(+) + 3-phospho-D-glycerate + ADP <=> D-glycerate + ATP in the intracellular. ATP:(R)-glycerate 3-phosphotransferase (EC 2.7.1.31), encoded by ECB_00464 or ECB_02989 or MetaCyc_GCQD_650_MONOMER.
- H(+) + ADP + glycerone phosphate <=> ATP + glycerone in the intracellular. ATP:glycerone phosphotransferase (EC 2.7.1.29), encoded by ECB_01174 or ECB_01175.
- H(+) + NADH(2-) + glycerone <=> NAD(+) + alditol in the intracellular. glycerol:NAD+ 2-oxidoreductase (EC 1.1.1.1, 1.1.1.14, 1.1.1.287, 1.1.1.6, 1.1.99.22), encoded by ECB_03831 or MetaCyc_GCQD_4080_MONOMER.
- H(+) + sn-glycerol 3-phosphate(2-) + ADP <=> ATP + alditol in the intracellular. ATP:glycerol 3-phosphotransferase (EC 2.7.1.30), encoded by ECB_03811 or MetaCyc_GCQD_4060_MONOMER.
- H(+) + glycerone + NADPH <=> NADP(+) + alditol in the intracellular. glycerol:NADP+ 2-oxidoreductase (glycerone-forming) (EC 1.1.1.-, 1.1.1.156), encoded by ECB_03831.
- H2O + sn-glycerol 3-phosphate(2-) <=> alditol + phosphate in the intracellular. sn-glycerol-3-phosphate phosphohydrolase (EC 3.1.3.21), encoded by ECB_03811.
- 3-[alpha-D-galactosyl-(1->6)-beta-D-galactosyl]-1,2-diacyl-sn-glycerol + H2O <=> D-galactopyranose + 1,2-diacyl-3-beta-D-galactosyl-sn-glycerol in the intracellular. Digalactosyl-diacylglycerol galactohydrolase (EC 3.2.1.22), encoded by ECB_03990.
- a 1,2-diacylglycerol-3-phosphate + CoA <=> 1-acyl-sn-glycerol 3-phosphate + acyl-CoA in the intracellular. acyl-CoA:1-acyl-sn-glycerol-3-phosphate 2-O-acyltransferase (EC 2.3.1.51), encoded by ECB_02890 or MetaCyc_GCQD_3115_MONOMER.
- CoA + 1-acyl-sn-glycerol 3-phosphate <=> acyl-CoA + sn-glycerol 3-phosphate(2-) in the intracellular. acyl-CoA:sn-glycerol-3-phosphate 1-O-acyltransferase (EC 2.3.1.15), encoded by ECB_01086 or ECB_02929 or ECB_03913 or MetaCyc_GCQD_1287_MONOMER or MetaCyc_GCQD_4174_MONOMER.
- Diglucosyl-diacylglycerol + sn-glycerol 3-phosphate(2-) <=> Glycerophosphoglycoglycerolipid + 1,2-diacyl-sn-glycerol in the intracellular. Phosphatidylglycerol:membrane-derived-oligosaccharide-D-glucose glycerophosphotransferase (EC 2.7.8.20), encoded by ECB_04236.
- H(+) + a 1,2-diacylglycerol-3-phosphate + ADP <=> ATP + 1,2-diacyl-sn-glycerol in the intracellular. ATP:1,2-diacylglycerol 3-phosphotransferase (EC 2.7.1.107), encoded by ECB_03914 or MetaCyc_GCQD_4175_MONOMER.
- 1,2-diacyl-sn-glycerol + phosphate <=> a 1,2-diacylglycerol-3-phosphate + H2O in the intracellular. 1,2-diacyl-sn-glycerol 3-phosphate phosphohydrolase (EC 3.1.3.4, 3.1.3.81), encoded by ECB_03914.